Pathway: Two-component system - Mannheimia haemolytica M42548
KEGG pathway mhx02020
Organism: Mannheimia haemolytica M42548 (Prokaryotes > Bacteria > other Gammaproteobacteria > Mannheimia)
The steps and any description are KEGG's general ones. This genome's genes are matched to them by orthology.
Class: Environmental Information Processing > Signal transduction

Two-component signal transduction systems enable bacteria to sense, respond, and adapt to changes in their environment or in their intracellular state. Each two-component system consists of a sensor protein-histidine kinase (HK) and a response regulator (RR). In the prototypical two-component pathway, the sensor HK phosphorylates its own conserved His residue in response to a signal(s) in the environment. Subsequently, the phosphoryl group of HK is transferred onto a specific Asp residue on the RR. The activated RR can then effect changes in cellular physiology, often by regulating gene expression. Two-component pathways thus often enable cells to sense and respond to stimuli by inducing changes in transcription.

Interactions and regulation (reference wiring, genes placed by orthology):
- Orthophosphate is linked to phoR (relation type not given).
- phoR activates phoB by phosphorylation.
- Nitrate/Nitrite is linked to narQ (relation type not given).
- narQ activates narP by phosphorylation.
- Ubiquinone/Menaquinone/2-Demethylmenaquinone inhibits arcB.
- arcB activates arcA by phosphorylation.
- glnD activates glnB.
- Tetrathionate is linked to ttrS (relation type not given).
- ttrS activates ttrR by phosphorylation.
- ttrR induces expression of ttrA, ttrB and ttrC.

Genes:
- phoR (MHH_c19670): phosphate regulon sensor protein PhoR [K07636; EC 2.7.13.3]
- phoB (MHH_c19680): phosphate regulon transcriptional regulatory protein PhoB [K07657]
- pstS (MHH_c19720): phosphate ABC transport system - periplasmic binding protein PstS [K02040]
- cpxR (MHH_c20020): transcriptional regulatory protein CpxR [K07662]
- yedY (MHH_c06460): sulfoxide reductase catalytic, subunit YedY [K07147; EC 1.8.-.-]
- yedZ (MHH_c06450): sulfoxide reductase heme-binding, subunit YedZ [K17247]
- MHH_c07160: glutaredoxin-related protein [K03532]
- torC (MHH_c08970): trimethylamine N-oxide reductase - cytochrome c-type protein TorC [K03532]
- torA (MHH_c08980): trimethylamine N-oxide reductase - catalytic protein TorA [K07811; EC 1.7.2.3]
- torD (MHH_c08990): chaperone protein TorD [K03533]
- arcB (MHH_c15590): sensory histidine kinase protein ArcB [K07648; EC 2.7.13.3]
- arcA (MHH_c10000): aerobic respiration transcriptional dual regulator ArcA [K07773]
- dnaA (MHH_c00010): chromosomal replication initiator protein DnaA [K02313]
- dcuB1 (MHH_c02170): dicarboxylate transporter DcuB [K07792]
- dcuB2 (MHH_c06780): anaerobic C4-dicarboxylate transporter DcuB [K07792]
- narQ (MHH_c18370): sensor histidine kinase protein NarQ [K07674; EC 2.7.13.3]
- narP (MHH_c10330): nitrate/nitrite response regulator-like protein NarP [K07685]
- frdA (MHH_c04580): fumarate reductase flavoprotein FrdA [K00244; EC 1.3.5.1]
- frdB (MHH_c04570): fumarate reductase iron-sulfur protein FrdB [K00245; EC 1.3.5.1]
- frdC (MHH_c04560): fumarate reductase membrane protein FrdC [K00246]
- frdD (MHH_c04550): fumarate reductase membrane protein FrdD [K00247]
- csrA (MHH_c19130): carbon storage regulator protein CsrA [K03563]
- glnD (MHH_c21850): uridylyltransferase GlnD [K00990; EC 2.7.7.59]
- glnB (MHH_c07360): nitrogen regulatory protein P-II GlnB [K04751]
- glnA (MHH_c03450): glutamine synthetase GlnA [K01915; EC 6.3.1.2]
- MHH_c04920: TRAP-T family tripartite ATP-independent periplasmic transporter, binding protein [K11688]
- dctP1 (MHH_c05670): TRAP-T family tripartite ATP-independent periplasmic transporter, binding protein DctP [K11688]
- dctP2 (MHH_c05680): TRAP-T family tripartite ATP-independent periplasmic transporter, binding protein DctP [K11688]
- MHH_c04930: putative TRAP transporter small permease protein [K11689]
- dctQ (MHH_c05700): C4-dicarboxylate transport DctQ [K11689]
- MHH_c04940: putative TRAP transporter large permease protein [K11690]
- dctM (MHH_c05690): C4-dicarboxylate transport DctM [K11690]
- ttrS (MHH_c12880): thiosulfate/tetrathionate-responsive histidine kinase TtrS [K13040; EC 2.7.13.3]
- ttrR (MHH_c12890): thiosulfate/tetrathionate-responsive regulator TtrR [K13041]
- ttrA (MHH_c12810): tetrathionate reductase, subunit A TtrA [K08357]
- ttrB (MHH_c12830): tetrathionate reductase, subunit B TtrB [K08358]
- ttrC (MHH_c12820): tetrathionate reductase, subunit C TtrC [K08359]
- crp (MHH_c08680): DNA-binding transcriptional dual regulator Crp [K10914]
- cydA (MHH_c25100): cytochrome bd-I terminal oxidase protein CydA [K00425; EC 7.1.1.7]
- cydB (MHH_c25090): cytochrome bd-I terminal oxidase protein CydB [K00426; EC 7.1.1.7]
- bexD (MHH_c05420): capsule polysaccharide export protein BexD [K01991]
- wecB (MHH_c05360): UDP-N-acetylglucosamine 2-epimerase WecB [K01791; EC 5.1.3.14]
- wecC1 (MHH_c03490): UDP-N-acetyl-D-mannosaminuronic acid dehydrogenase WecC [K02472; EC 1.1.1.336]
- wecC2 (MHH_c05370): UDP-N-acetyl-D-mannosaminuronic acid dehydrogenase WecC [K02472; EC 1.1.1.336]
